reduced_model_S40 (LewisLabUCSD/iCHO3K): TRANSPORT, EXTRACELLULAR (part 3 of 6)
Organism: an organism or community that the file does not name
938 reactions and 213 genes.

reaction | equation | compartment | EC | gene rule | PMID
r2064: Amino Acid-Polyamine-Organocation (APC) TCDB:2.A.3.8.15 | l-cysteine [cytosol] + l-citrulline [extracellular space] → l-citrulline [cytosol] + l-cysteine [extracellular space] | several | - | (Slc7a6 or Slc7a9) and Slc3a2 | -
r1951: Y+LAT2 Utilized transport | l-citrulline [cytosol] + sodium [extracellular space] + l-tyrosine [extracellular space] → l-tyrosine [cytosol] + sodium [cytosol] + l-citrulline [extracellular space] | several | - | Slc7a6 and Slc3a2 | -
r2065: Amino Acid-Polyamine-Organocation (APC) TCDB:2.A.3.8.15 | l-leucine [cytosol] + l-citrulline [extracellular space] → l-citrulline [cytosol] + l-leucine [extracellular space] | several | - | (Slc7a6 or Slc7a9) and Slc3a2 | -
r1956: Y+LAT2 Utilized transport | l-citrulline [cytosol] + l-cysteine [extracellular space] + sodium [extracellular space] → l-cysteine [cytosol] + sodium [cytosol] + l-citrulline [extracellular space] | several | - | Slc7a6 and Slc3a2 | -
r2066: Amino Acid-Polyamine-Organocation (APC) TCDB:2.A.3.8.15 | l-proline [cytosol] + l-citrulline [extracellular space] → l-citrulline [cytosol] + l-proline [extracellular space] | several | - | (Slc7a6 or Slc7a9) and Slc3a2 | -
r1961: Y+LAT2 Utilized transport | l-citrulline [cytosol] + l-leucine [extracellular space] + sodium [extracellular space] → l-leucine [cytosol] + sodium [cytosol] + l-citrulline [extracellular space] | several | - | Slc7a6 and Slc3a2 | -
r2068: Amino Acid-Polyamine-Organocation (APC) TCDB:2.A.3.8.15 | l-valine [cytosol] + l-citrulline [extracellular space] → l-citrulline [cytosol] + l-valine [extracellular space] | several | - | (Slc7a6 or Slc7a9) and Slc3a2 | -
r1966: Y+LAT2 Utilized transport | l-citrulline [cytosol] + sodium [extracellular space] + l-proline [extracellular space] → l-proline [cytosol] + sodium [cytosol] + l-citrulline [extracellular space] | several | - | Slc7a6 and Slc3a2 | -
r2069: Amino Acid-Polyamine-Organocation (APC) TCDB:2.A.3.8.15 | l-threonine [cytosol] + l-citrulline [extracellular space] → l-citrulline [cytosol] + l-threonine [extracellular space] | several | - | (Slc7a6 or Slc7a9) and Slc3a2 | -
r1976: Y+LAT2 Utilized transport | l-citrulline [cytosol] + sodium [extracellular space] + l-valine [extracellular space] → l-valine [cytosol] + sodium [cytosol] + l-citrulline [extracellular space] | several | - | Slc7a6 and Slc3a2 | -
r2070: Amino Acid-Polyamine-Organocation (APC) TCDB:2.A.3.8.15 | l-homoserine [cytosol] + l-citrulline [extracellular space] → l-citrulline [cytosol] + l-homoserine [extracellular space] | several | - | (Slc7a6 or Slc7a9) and Slc3a2 | -
r1981: Y+LAT2 Utilized transport | l-citrulline [cytosol] + sodium [extracellular space] + l-threonine [extracellular space] → l-threonine [cytosol] + sodium [cytosol] + l-citrulline [extracellular space] | several | - | Slc7a6 and Slc3a2 | -
r2071: Amino Acid-Polyamine-Organocation (APC) TCDB:2.A.3.8.15 | l-isoleucine [cytosol] + l-citrulline [extracellular space] → l-citrulline [cytosol] + l-isoleucine [extracellular space] | several | - | (Slc7a6 or Slc7a9) and Slc3a2 | -
r1986: Y+LAT2 Utilized transport | l-citrulline [cytosol] + sodium [extracellular space] + l-homoserine [extracellular space] → l-homoserine [cytosol] + sodium [cytosol] + l-citrulline [extracellular space] | several | - | Slc7a6 and Slc3a2 | -
r1556: Amino Acid-Polyamine-Organocation (APC) TCDB:2.A.3.8.1 | l-homoserine [cytosol] + glycine [extracellular space] ⇌ glycine [cytosol] + l-homoserine [extracellular space] | several | - | Slc7a5 | -
r1544: Amino Acid-Polyamine-Organocation (APC) TCDB:2.A.3.8.1 | l-glutamine [cytosol] + glycine [extracellular space] ⇌ glycine [cytosol] + l-glutamine [extracellular space] | several | - | Slc7a5 | -
GLNCYSNaEx: L-cysteine/L-glutamine Na-dependent exchange (Gln-L in) | l-cysteine [cytosol] + sodium [extracellular space] + l-glutamine [extracellular space] → l-glutamine [cytosol] + l-cysteine [extracellular space] + sodium [cytosol] | several | - | Slc1a5 | -
CYSGLNNaEx: L-cysteine/L-glutamine Na-dependent exchange (Cys-L in) | l-glutamine [cytosol] + l-cysteine [extracellular space] + sodium [extracellular space] → l-cysteine [cytosol] + sodium [cytosol] + l-glutamine [extracellular space] | several | - | Slc1a5 | -
CYStec: L-cysteine transport via diffusion (extracellular to cytosol) | l-cysteine [extracellular space] ⇌ l-cysteine [cytosol] | several | - | Slc43a2 | -
SERCYSNaEx: L-serine/L-cysteine Na-dependent exchange (Ser-L in) | l-cysteine [cytosol] + sodium [extracellular space] + l-serine [extracellular space] → l-serine [cytosol] + l-cysteine [extracellular space] + sodium [cytosol] | several | - | Slc1a5 | -
CYSSERNaEx: L-serine/L-cysteine Na-dependent exchange (Cys-L in) | l-serine [cytosol] + l-cysteine [extracellular space] + sodium [extracellular space] → l-cysteine [cytosol] + sodium [cytosol] + l-serine [extracellular space] | several | - | Slc1a5 | -
THRCYSNaEx: L-cysteine/L-threonine Na-dependent exchange (Thr-L in) | l-cysteine [cytosol] + sodium [extracellular space] + l-threonine [extracellular space] → l-threonine [cytosol] + l-cysteine [extracellular space] + sodium [cytosol] | several | - | Slc1a5 | -
CYSTHRNaEx: L-cysteine/L-threonine Na-dependent exchange (Cys-L in) | l-threonine [cytosol] + l-cysteine [extracellular space] + sodium [extracellular space] → l-cysteine [cytosol] + sodium [cytosol] + l-threonine [extracellular space] | several | - | Slc1a5 | -
r1589: Amino Acid-Polyamine-Organocation (APC) TCDB:2.A.3.8.1 | l-cysteine [cytosol] + l-serine [extracellular space] ⇌ l-serine [cytosol] + l-cysteine [extracellular space] | several | - | Slc7a5 | -
r1610: Amino Acid-Polyamine-Organocation (APC) TCDB:2.A.3.8.1 | l-cysteine [cytosol] + l-tryptophan [extracellular space] ⇌ l-tryptophan [cytosol] + l-cysteine [extracellular space] | several | - | Slc7a5 | -
r1619: Amino Acid-Polyamine-Organocation (Apc) Tcdb:2.A.3.8.1 | l-cysteine [cytosol] + l-phenylalanine [extracellular space] ⇌ l-phenylalanine [cytosol] + l-cysteine [extracellular space] | several | - | Slc7a5 | -
r1627: Amino Acid-Polyamine-Organocation (APC) TCDB:2.A.3.8.1 | l-cysteine [cytosol] + l-tyrosine [extracellular space] ⇌ l-tyrosine [cytosol] + l-cysteine [extracellular space] | several | - | Slc7a5 | -
r1635: Amino Acid-Polyamine-Organocation (APC) TCDB:2.A.3.8.1 | l-leucine [cytosol] + l-cysteine [extracellular space] ⇌ l-cysteine [cytosol] + l-leucine [extracellular space] | several | - | Slc7a5 and Slc3a2 | -
r1636: Amino Acid-Polyamine-Organocation (APC) TCDB:2.A.3.8.1 | l-proline [cytosol] + l-cysteine [extracellular space] ⇌ l-cysteine [cytosol] + l-proline [extracellular space] | several | - | Slc7a5 and Slc3a2 | -
r1638: Amino Acid-Polyamine-Organocation (APC) TCDB:2.A.3.8.1 | l-valine [cytosol] + l-cysteine [extracellular space] ⇌ l-cysteine [cytosol] + l-valine [extracellular space] | several | - | Slc7a5 and Slc3a2 | -
r1639: Amino Acid-Polyamine-Organocation (APC) TCDB:2.A.3.8.1 | l-threonine [cytosol] + l-cysteine [extracellular space] ⇌ l-cysteine [cytosol] + l-threonine [extracellular space] | several | - | Slc7a5 and Slc3a2 | -
r1640: Amino Acid-Polyamine-Organocation (APC) TCDB:2.A.3.8.1 | l-homoserine [cytosol] + l-cysteine [extracellular space] ⇌ l-cysteine [cytosol] + l-homoserine [extracellular space] | several | - | Slc7a5 and Slc3a2 | -
r1641: Amino Acid-Polyamine-Organocation (APC) TCDB:2.A.3.8.1 | l-isoleucine [cytosol] + l-cysteine [extracellular space] ⇌ l-cysteine [cytosol] + l-isoleucine [extracellular space] | several | - | Slc7a5 and Slc3a2 | -
r1679: Y+LAT2 Utilized transport | l-cysteine [cytosol] + glycine [extracellular space] + sodium [extracellular space] → glycine [cytosol] + l-cysteine [extracellular space] + sodium [cytosol] | several | - | Slc7a6 and Slc3a2 | -
r1792: Y+LAT2 Utilized transport | glycine [cytosol] + l-cysteine [extracellular space] + sodium [extracellular space] → l-cysteine [cytosol] + glycine [extracellular space] + sodium [cytosol] | several | - | Slc7a6 and Slc3a2 | -
r1739: Y+LAT2 Utilized transport | l-cysteine [cytosol] + sodium [extracellular space] + l-methionine [extracellular space] → l-methionine [cytosol] + l-cysteine [extracellular space] + sodium [cytosol] | several | - | Slc7a6 and Slc3a2 | -
r1796: Y+LAT2 Utilized transport | l-methionine [cytosol] + l-cysteine [extracellular space] + sodium [extracellular space] → l-cysteine [cytosol] + sodium [cytosol] + l-methionine [extracellular space] | several | - | Slc7a6 and Slc3a2 | -
r1754: Y+LAT2 Utilized transport | l-cysteine [cytosol] + sodium [extracellular space] + l-tryptophan [extracellular space] → l-tryptophan [cytosol] + l-cysteine [extracellular space] + sodium [cytosol] | several | - | Slc7a6 and Slc3a2 | -
r1797: Y+LAT2 Utilized transport | l-tryptophan [cytosol] + l-cysteine [extracellular space] + sodium [extracellular space] → l-cysteine [cytosol] + sodium [cytosol] + l-tryptophan [extracellular space] | several | - | Slc7a6 and Slc3a2 | -
r1769: Y+LAT2 Utilized transport | l-cysteine [cytosol] + sodium [extracellular space] + l-phenylalanine [extracellular space] → l-phenylalanine [cytosol] + l-cysteine [extracellular space] + sodium [cytosol] | several | - | Slc7a6 and Slc3a2 | -
r1798: Y+LAT2 Utilized transport | l-phenylalanine [cytosol] + l-cysteine [extracellular space] + sodium [extracellular space] → l-cysteine [cytosol] + sodium [cytosol] + l-phenylalanine [extracellular space] | several | - | Slc7a6 and Slc3a2 | -
r1784: Y+LAT2 Utilized transport | l-cysteine [cytosol] + sodium [extracellular space] + l-tyrosine [extracellular space] → l-tyrosine [cytosol] + l-cysteine [extracellular space] + sodium [cytosol] | several | - | Slc7a6 and Slc3a2 | -
r1799: Y+LAT2 Utilized transport | l-tyrosine [cytosol] + l-cysteine [extracellular space] + sodium [extracellular space] → l-cysteine [cytosol] + sodium [cytosol] + l-tyrosine [extracellular space] | several | - | Slc7a6 and Slc3a2 | -
r1815: Y+LAT2 Utilized transport | l-cysteine [cytosol] + l-leucine [extracellular space] + sodium [extracellular space] → l-leucine [cytosol] + l-cysteine [extracellular space] + sodium [cytosol] | several | - | Slc7a6 and Slc3a2 | -
r1800: Y+LAT2 Utilized transport | l-leucine [cytosol] + l-cysteine [extracellular space] + sodium [extracellular space] → l-cysteine [cytosol] + l-leucine [extracellular space] + sodium [cytosol] | several | - | Slc7a6 and Slc3a2 | -
r1830: Y+LAT2 Utilized transport | l-cysteine [cytosol] + sodium [extracellular space] + l-proline [extracellular space] → l-proline [cytosol] + l-cysteine [extracellular space] + sodium [cytosol] | several | - | Slc7a6 and Slc3a2 | -
r1801: Y+LAT2 Utilized transport | l-proline [cytosol] + l-cysteine [extracellular space] + sodium [extracellular space] → l-cysteine [cytosol] + sodium [cytosol] + l-proline [extracellular space] | several | - | Slc7a6 and Slc3a2 | -
r1860: Y+LAT2 Utilized transport | l-cysteine [cytosol] + sodium [extracellular space] + l-valine [extracellular space] → l-valine [cytosol] + l-cysteine [extracellular space] + sodium [cytosol] | several | - | Slc7a6 and Slc3a2 | -
r1803: Y+LAT2 Utilized transport | l-valine [cytosol] + l-cysteine [extracellular space] + sodium [extracellular space] → l-cysteine [cytosol] + sodium [cytosol] + l-valine [extracellular space] | several | - | Slc7a6 and Slc3a2 | -
r1890: Y+LAT2 Utilized transport | l-cysteine [cytosol] + sodium [extracellular space] + l-homoserine [extracellular space] → l-homoserine [cytosol] + l-cysteine [extracellular space] + sodium [cytosol] | several | - | Slc7a6 and Slc3a2 | -
r1805: Y+LAT2 Utilized transport | l-homoserine [cytosol] + l-cysteine [extracellular space] + sodium [extracellular space] → l-cysteine [cytosol] + sodium [cytosol] + l-homoserine [extracellular space] | several | - | Slc7a6 and Slc3a2 | -
r1905: Y+LAT2 Utilized transport | l-cysteine [cytosol] + sodium [extracellular space] + l-isoleucine [extracellular space] → l-isoleucine [cytosol] + l-cysteine [extracellular space] + sodium [cytosol] | several | - | Slc7a6 and Slc3a2 | -
r1806: Y+LAT2 Utilized transport | l-isoleucine [cytosol] + l-cysteine [extracellular space] + sodium [extracellular space] → l-cysteine [cytosol] + sodium [cytosol] + l-isoleucine [extracellular space] | several | - | Slc7a6 and Slc3a2 | -
r2000: Amino Acid-Polyamine-Organocation (APC) TCDB:2.A.3.8.15 | l-cysteine [cytosol] + l-lysinium(1+) [extracellular space] → l-lysinium(1+) [cytosol] + l-cysteine [extracellular space] | several | - | (Slc7a6 or Slc7a9) and Slc3a2 | -
r1952: Y+LAT2 Utilized transport | l-lysinium(1+) [cytosol] + l-cysteine [extracellular space] + sodium [extracellular space] → l-cysteine [cytosol] + sodium [cytosol] + l-lysinium(1+) [extracellular space] | several | - | Slc7a6 and Slc3a2 | -
r2032: Amino Acid-Polyamine-Organocation (APC) TCDB:2.A.3.8.15 | ornithine [extracellular space] + l-cysteine [cytosol] → ornithine [cytosol] + l-cysteine [extracellular space] | several | - | (Slc7a6 or Slc7a9) and Slc3a2 | -
r1954: Y+LAT2 Utilized transport | ornithine [cytosol] + l-cysteine [extracellular space] + sodium [extracellular space] → ornithine [extracellular space] + l-cysteine [cytosol] + sodium [cytosol] | several | - | Slc7a6 and Slc3a2 | -
r2048: Amino Acid-Polyamine-Organocation (APC) TCDB:2.A.3.8.15 | l-cysteine [cytosol] + l-histidine [extracellular space] → l-histidine [cytosol] + l-cysteine [extracellular space] | several | - | (Slc7a6 or Slc7a9) and Slc3a2 | -
r1955: Y+LAT2 Utilized transport | l-histidine [cytosol] + l-cysteine [extracellular space] + sodium [extracellular space] → l-cysteine [cytosol] + sodium [cytosol] + l-histidine [extracellular space] | several | - | Slc7a6 and Slc3a2 | -
HISCAT1: Transport of L-Histidine by Y+ Transporter | l-histidine [cytosol] ⇌ l-histidine [extracellular space] | several | - | Slc7a5 and Slc3a2 | -
HISt4: L-histidine transport in via sodium symport | sodium [extracellular space] + l-histidine [extracellular space] → l-histidine [cytosol] + sodium [cytosol] | several | - | Slc38a1 or Slc38a2 or Slc38a4 | -
HIStiDF: L-histidine transport via diffusion and Transport of L-Histidine by y+ transporter (HISCAT1) | l-histidine [extracellular space] ⇌ l-histidine [cytosol] | several | - | Slc7a5 and Slc3a2 | -
r1665: Y+LAT2 Utilized transport | l-histidine [cytosol] + l-lysinium(1+) [extracellular space] ⇌ l-lysinium(1+) [cytosol] + l-histidine [extracellular space] | several | - | Slc7a6 and Slc3a2 | -
r1670: Y+LAT2 Utilized transport | ornithine [extracellular space] + l-histidine [cytosol] ⇌ ornithine [cytosol] + l-histidine [extracellular space] | several | - | Slc7a6 and Slc3a2 | -
r2040: Amino Acid-Polyamine-Organocation (APC) TCDB:2.A.3.8.15 | glycine [cytosol] + l-histidine [extracellular space] → l-histidine [cytosol] + glycine [extracellular space] | several | - | (Slc7a6 or Slc7a9) and Slc3a2 | -
GLYt4: glycine transport via sodium symport | glycine [extracellular space] + sodium [extracellular space] → glycine [cytosol] + sodium [cytosol] | several | - | Slc38a1 or Slc38a2 or Slc38a4 | -
r1546: Amino Acid-Polyamine-Organocation (APC) TCDB:2.A.3.8.1 | l-methionine [cytosol] + glycine [extracellular space] ⇌ glycine [cytosol] + l-methionine [extracellular space] | several | - | Slc7a5 | -
r1547: Amino Acid-Polyamine-Organocation (APC) TCDB:2.A.3.8.1 | l-tryptophan [cytosol] + glycine [extracellular space] ⇌ glycine [cytosol] + l-tryptophan [extracellular space] | several | - | Slc7a5 | -
r1549: Amino Acid-Polyamine-Organocation (APC) TCDB:2.A.3.8.1 | l-tyrosine [cytosol] + glycine [extracellular space] ⇌ glycine [cytosol] + l-tyrosine [extracellular space] | several | - | Slc7a5 | -
r1551: Amino Acid-Polyamine-Organocation (APC) TCDB:2.A.3.8.1 | l-leucine [cytosol] + glycine [extracellular space] ⇌ glycine [cytosol] + l-leucine [extracellular space] | several | - | Slc7a5 | -
r1552: Amino Acid-Polyamine-Organocation (APC) TCDB:2.A.3.8.1 | l-proline [cytosol] + glycine [extracellular space] ⇌ glycine [cytosol] + l-proline [extracellular space] | several | - | Slc7a5 | -
r1554: Amino Acid-Polyamine-Organocation (APC) TCDB:2.A.3.8.1 | l-valine [cytosol] + glycine [extracellular space] ⇌ glycine [cytosol] + l-valine [extracellular space] | several | - | Slc7a5 | -
r1557: Amino Acid-Polyamine-Organocation (APC) TCDB:2.A.3.8.1 | l-isoleucine [cytosol] + glycine [extracellular space] ⇌ glycine [cytosol] + l-isoleucine [extracellular space] | several | - | Slc7a5 | -
r1702: Y+LAT2 Utilized transport | glycine [cytosol] + sodium [extracellular space] + l-glutamine [extracellular space] → l-glutamine [cytosol] + glycine [extracellular space] + sodium [cytosol] | several | - | Slc7a6 and Slc3a2 | -
SERGLNNaEx: L-serine/L-glutamine Na-dependent exchange (Ser-L in) | l-glutamine [cytosol] + sodium [extracellular space] + l-serine [extracellular space] → l-serine [cytosol] + sodium [cytosol] + l-glutamine [extracellular space] | several | - | Slc1a5 | -
GLNSERNaEx: L-serine/L-glutamine Na-dependent exchange (Gln-L in) | l-serine [cytosol] + sodium [extracellular space] + l-glutamine [extracellular space] → l-glutamine [cytosol] + sodium [cytosol] + l-serine [extracellular space] | several | - | Slc1a5 | -
THRGLNNaEx: L-threonine/L-glutamine Na-dependent exchange (Thr-L in) | l-glutamine [cytosol] + sodium [extracellular space] + l-threonine [extracellular space] → l-threonine [cytosol] + sodium [cytosol] + l-glutamine [extracellular space] | several | - | Slc1a5 | -
GLNt4: L-glutamine transport via sodium symport | sodium [extracellular space] + l-glutamine [extracellular space] → l-glutamine [cytosol] + sodium [cytosol] | several | - | Slc38a1 or Slc38a2 or Slc38a4 | -
r1573: Amino Acid-Polyamine-Organocation (APC) TCDB:2.A.3.8.1 | l-methionine [cytosol] + l-glutamine [extracellular space] ⇌ l-glutamine [cytosol] + l-methionine [extracellular space] | several | - | Slc7a5 | -
r1574: Amino Acid-Polyamine-Organocation (APC) TCDB:2.A.3.8.1 | l-tryptophan [cytosol] + l-glutamine [extracellular space] ⇌ l-glutamine [cytosol] + l-tryptophan [extracellular space] | several | - | Slc7a5 | -
r1576: Amino Acid-Polyamine-Organocation (APC) TCDB:2.A.3.8.1 | l-tyrosine [cytosol] + l-glutamine [extracellular space] ⇌ l-glutamine [cytosol] + l-tyrosine [extracellular space] | several | - | Slc7a5 | -
r1578: Amino Acid-Polyamine-Organocation (APC) TCDB:2.A.3.8.1 | l-leucine [cytosol] + l-glutamine [extracellular space] ⇌ l-glutamine [cytosol] + l-leucine [extracellular space] | several | - | Slc7a5 | -
r1579: Amino Acid-Polyamine-Organocation (APC) TCDB:2.A.3.8.1 | l-proline [cytosol] + l-glutamine [extracellular space] ⇌ l-glutamine [cytosol] + l-proline [extracellular space] | several | - | Slc7a5 | -
r1581: Amino Acid-Polyamine-Organocation (APC) TCDB:2.A.3.8.1 | l-valine [cytosol] + l-glutamine [extracellular space] ⇌ l-glutamine [cytosol] + l-valine [extracellular space] | several | - | Slc7a5 | -
r1583: Amino Acid-Polyamine-Organocation (APC) TCDB:2.A.3.8.1 | l-homoserine [cytosol] + l-glutamine [extracellular space] ⇌ l-glutamine [cytosol] + l-homoserine [extracellular space] | several | - | Slc7a5 | -
r1584: Amino Acid-Polyamine-Organocation (APC) TCDB:2.A.3.8.1 | l-isoleucine [cytosol] + l-glutamine [extracellular space] ⇌ l-glutamine [cytosol] + l-isoleucine [extracellular space] | several | - | Slc7a5 | -
r1673: Y+LAT2 Utilized transport | l-glutamine [cytosol] + glycine [extracellular space] + sodium [extracellular space] → glycine [cytosol] + sodium [cytosol] + l-glutamine [extracellular space] | several | - | Slc7a6 and Slc3a2 | -
GLNTHRNaEx: L-threonine/L-glutamine Na-dependent exchange (Gln-L in) | l-threonine [cytosol] + sodium [extracellular space] + l-glutamine [extracellular space] → l-glutamine [cytosol] + sodium [cytosol] + l-threonine [extracellular space] | several | - | Slc1a5 | -
r1734: Y+LAT2 Utilized transport | l-glutamine [cytosol] + sodium [extracellular space] + l-methionine [extracellular space] → l-methionine [cytosol] + sodium [cytosol] + l-glutamine [extracellular space] | several | - | Slc7a6 and Slc3a2 | -
r1705: Y+LAT2 Utilized transport | l-methionine [cytosol] + sodium [extracellular space] + l-glutamine [extracellular space] → l-glutamine [cytosol] + sodium [cytosol] + l-methionine [extracellular space] | several | - | Slc7a6 and Slc3a2 | -
r1749: Y+LAT2 Utilized transport | l-glutamine [cytosol] + sodium [extracellular space] + l-tryptophan [extracellular space] → l-tryptophan [cytosol] + sodium [cytosol] + l-glutamine [extracellular space] | several | - | Slc7a6 and Slc3a2 | -
r1706: Y+LAT2 Utilized transport | l-tryptophan [cytosol] + sodium [extracellular space] + l-glutamine [extracellular space] → l-glutamine [cytosol] + sodium [cytosol] + l-tryptophan [extracellular space] | several | - | Slc7a6 and Slc3a2 | -
r1764: Y+LAT2 Utilized transport | l-glutamine [cytosol] + sodium [extracellular space] + l-phenylalanine [extracellular space] → l-phenylalanine [cytosol] + sodium [cytosol] + l-glutamine [extracellular space] | several | - | Slc7a6 and Slc3a2 | -
r1707: Y+LAT2 Utilized transport | l-phenylalanine [cytosol] + sodium [extracellular space] + l-glutamine [extracellular space] → l-glutamine [cytosol] + sodium [cytosol] + l-phenylalanine [extracellular space] | several | - | Slc7a6 and Slc3a2 | -
r1779: Y+LAT2 Utilized transport | l-glutamine [cytosol] + sodium [extracellular space] + l-tyrosine [extracellular space] → l-tyrosine [cytosol] + sodium [cytosol] + l-glutamine [extracellular space] | several | - | Slc7a6 and Slc3a2 | -
r1708: Y+LAT2 Utilized transport | l-tyrosine [cytosol] + sodium [extracellular space] + l-glutamine [extracellular space] → l-glutamine [cytosol] + sodium [cytosol] + l-tyrosine [extracellular space] | several | - | Slc7a6 and Slc3a2 | -
r1809: Y+LAT2 Utilized transport | l-glutamine [cytosol] + l-leucine [extracellular space] + sodium [extracellular space] → l-leucine [cytosol] + sodium [cytosol] + l-glutamine [extracellular space] | several | - | Slc7a6 and Slc3a2 | -
r1710: Y+LAT2 Utilized transport | l-leucine [cytosol] + sodium [extracellular space] + l-glutamine [extracellular space] → l-glutamine [cytosol] + l-leucine [extracellular space] + sodium [cytosol] | several | - | Slc7a6 and Slc3a2 | -
r1824: Y+LAT2 Utilized transport | l-glutamine [cytosol] + sodium [extracellular space] + l-proline [extracellular space] → l-proline [cytosol] + sodium [cytosol] + l-glutamine [extracellular space] | several | - | Slc7a6 and Slc3a2 | -
r1711: Y+LAT2 Utilized transport | l-proline [cytosol] + sodium [extracellular space] + l-glutamine [extracellular space] → l-glutamine [cytosol] + sodium [cytosol] + l-proline [extracellular space] | several | - | Slc7a6 and Slc3a2 | -
r1854: Y+LAT2 Utilized transport | l-glutamine [cytosol] + sodium [extracellular space] + l-valine [extracellular space] → l-valine [cytosol] + sodium [cytosol] + l-glutamine [extracellular space] | several | - | Slc7a6 and Slc3a2 | -
r1713: Y+LAT2 Utilized transport | l-valine [cytosol] + sodium [extracellular space] + l-glutamine [extracellular space] → l-glutamine [cytosol] + sodium [cytosol] + l-valine [extracellular space] | several | - | Slc7a6 and Slc3a2 | -
r1884: Y+LAT2 Utilized transport | l-glutamine [cytosol] + sodium [extracellular space] + l-homoserine [extracellular space] → l-homoserine [cytosol] + sodium [cytosol] + l-glutamine [extracellular space] | several | - | Slc7a6 and Slc3a2 | -
r1715: Y+LAT2 Utilized transport | l-homoserine [cytosol] + sodium [extracellular space] + l-glutamine [extracellular space] → l-glutamine [cytosol] + sodium [cytosol] + l-homoserine [extracellular space] | several | - | Slc7a6 and Slc3a2 | -
r1899: Y+LAT2 Utilized transport | l-glutamine [cytosol] + sodium [extracellular space] + l-isoleucine [extracellular space] → l-isoleucine [cytosol] + sodium [cytosol] + l-glutamine [extracellular space] | several | - | Slc7a6 and Slc3a2 | -
r1716: Y+LAT2 Utilized transport | l-isoleucine [cytosol] + sodium [extracellular space] + l-glutamine [extracellular space] → l-glutamine [cytosol] + sodium [cytosol] + l-isoleucine [extracellular space] | several | - | Slc7a6 and Slc3a2 | -
r1994: Amino Acid-Polyamine-Organocation (APC) TCDB:2.A.3.8.15 | l-glutamine [cytosol] + l-lysinium(1+) [extracellular space] → l-lysinium(1+) [cytosol] + l-glutamine [extracellular space] | several | - | (Slc7a6 or Slc7a9) and Slc3a2 | -
r1922: Y+LAT2 Utilized transport | l-lysinium(1+) [cytosol] + sodium [extracellular space] + l-glutamine [extracellular space] → l-glutamine [cytosol] + sodium [cytosol] + l-lysinium(1+) [extracellular space] | several | - | Slc7a6 and Slc3a2 | -
r2026: Amino Acid-Polyamine-Organocation (APC) TCDB:2.A.3.8.15 | l-glutamine [cytosol] + ornithine [extracellular space] → ornithine [cytosol] + l-glutamine [extracellular space] | several | - | (Slc7a6 or Slc7a9) and Slc3a2 | -
r1924: Y+LAT2 Utilized transport | ornithine [cytosol] + sodium [extracellular space] + l-glutamine [extracellular space] → l-glutamine [cytosol] + ornithine [extracellular space] + sodium [cytosol] | several | - | Slc7a6 and Slc3a2 | -
r2042: Amino Acid-Polyamine-Organocation (APC) TCDB:2.A.3.8.15 | l-glutamine [cytosol] + l-histidine [extracellular space] → l-histidine [cytosol] + l-glutamine [extracellular space] | several | - | (Slc7a6 or Slc7a9) and Slc3a2 | -
r1925: Y+LAT2 Utilized transport | l-histidine [cytosol] + sodium [extracellular space] + l-glutamine [extracellular space] → l-glutamine [cytosol] + sodium [cytosol] + l-histidine [extracellular space] | several | - | Slc7a6 and Slc3a2 | -
r2043: Amino Acid-Polyamine-Organocation (APC) TCDB:2.A.3.8.15 | l-serine [cytosol] + l-histidine [extracellular space] → l-histidine [cytosol] + l-serine [extracellular space] | several | - | (Slc7a6 or Slc7a9) and Slc3a2 | -
r1915: Y+LAT2 Utilized transport | l-histidine [cytosol] + glycine [extracellular space] + sodium [extracellular space] → glycine [cytosol] + sodium [cytosol] + l-histidine [extracellular space] | several | - | Slc7a6 and Slc3a2 | -
r1717: Y+LAT2 Utilized transport | glycine [cytosol] + sodium [extracellular space] + l-serine [extracellular space] → l-serine [cytosol] + glycine [extracellular space] + sodium [cytosol] | several | - | Slc7a6 and Slc3a2 | -
r1674: Y+LAT2 Utilized transport | l-serine [cytosol] + glycine [extracellular space] + sodium [extracellular space] → glycine [cytosol] + sodium [cytosol] + l-serine [extracellular space] | several | - | Slc7a6 and Slc3a2 | -
r1732: Y+LAT2 Utilized transport | glycine [cytosol] + sodium [extracellular space] + l-methionine [extracellular space] → l-methionine [cytosol] + glycine [extracellular space] + sodium [cytosol] | several | - | Slc7a6 and Slc3a2 | -
r1675: Y+LAT2 Utilized transport | l-methionine [cytosol] + glycine [extracellular space] + sodium [extracellular space] → glycine [cytosol] + sodium [cytosol] + l-methionine [extracellular space] | several | - | Slc7a6 and Slc3a2 | -
r1747: Y+LAT2 Utilized transport | glycine [cytosol] + sodium [extracellular space] + l-tryptophan [extracellular space] → l-tryptophan [cytosol] + glycine [extracellular space] + sodium [cytosol] | several | - | Slc7a6 and Slc3a2 | -
r1676: Y+LAT2 Utilized transport | l-tryptophan [cytosol] + glycine [extracellular space] + sodium [extracellular space] → glycine [cytosol] + sodium [cytosol] + l-tryptophan [extracellular space] | several | - | Slc7a6 and Slc3a2 | -
r1762: Y+LAT2 Utilized transport | glycine [cytosol] + sodium [extracellular space] + l-phenylalanine [extracellular space] → l-phenylalanine [cytosol] + glycine [extracellular space] + sodium [cytosol] | several | - | Slc7a6 and Slc3a2 | -
r1677: Y+LAT2 Utilized transport | l-phenylalanine [cytosol] + glycine [extracellular space] + sodium [extracellular space] → glycine [cytosol] + sodium [cytosol] + l-phenylalanine [extracellular space] | several | - | Slc7a6 and Slc3a2 | -
r1777: Y+LAT2 Utilized transport | glycine [cytosol] + sodium [extracellular space] + l-tyrosine [extracellular space] → l-tyrosine [cytosol] + glycine [extracellular space] + sodium [cytosol] | several | - | Slc7a6 and Slc3a2 | -
r1678: Y+LAT2 Utilized transport | l-tyrosine [cytosol] + glycine [extracellular space] + sodium [extracellular space] → glycine [cytosol] + sodium [cytosol] + l-tyrosine [extracellular space] | several | - | Slc7a6 and Slc3a2 | -
r1807: Y+LAT2 Utilized transport | glycine [cytosol] + l-leucine [extracellular space] + sodium [extracellular space] → l-leucine [cytosol] + glycine [extracellular space] + sodium [cytosol] | several | - | Slc7a6 and Slc3a2 | -
r1680: Y+LAT2 Utilized transport | l-leucine [cytosol] + glycine [extracellular space] + sodium [extracellular space] → glycine [cytosol] + l-leucine [extracellular space] + sodium [cytosol] | several | - | Slc7a6 and Slc3a2 | -
r1822: Y+LAT2 Utilized transport | glycine [cytosol] + sodium [extracellular space] + l-proline [extracellular space] → l-proline [cytosol] + glycine [extracellular space] + sodium [cytosol] | several | - | Slc7a6 and Slc3a2 | -
r1681: Y+LAT2 Utilized transport | l-proline [cytosol] + glycine [extracellular space] + sodium [extracellular space] → glycine [cytosol] + sodium [cytosol] + l-proline [extracellular space] | several | - | Slc7a6 and Slc3a2 | -
r1852: Y+LAT2 Utilized transport | glycine [cytosol] + sodium [extracellular space] + l-valine [extracellular space] → l-valine [cytosol] + glycine [extracellular space] + sodium [cytosol] | several | - | Slc7a6 and Slc3a2 | -
r1683: Y+LAT2 Utilized transport | l-valine [cytosol] + glycine [extracellular space] + sodium [extracellular space] → glycine [cytosol] + sodium [cytosol] + l-valine [extracellular space] | several | - | Slc7a6 and Slc3a2 | -
r1867: Y+LAT2 Utilized transport | glycine [cytosol] + sodium [extracellular space] + l-threonine [extracellular space] → l-threonine [cytosol] + glycine [extracellular space] + sodium [cytosol] | several | - | Slc7a6 and Slc3a2 | -
r1684: Y+LAT2 Utilized transport | l-threonine [cytosol] + glycine [extracellular space] + sodium [extracellular space] → glycine [cytosol] + sodium [cytosol] + l-threonine [extracellular space] | several | - | Slc7a6 and Slc3a2 | -
r1882: Y+LAT2 Utilized transport | glycine [cytosol] + sodium [extracellular space] + l-homoserine [extracellular space] → l-homoserine [cytosol] + glycine [extracellular space] + sodium [cytosol] | several | - | Slc7a6 and Slc3a2 | -
r1685: Y+LAT2 Utilized transport | l-homoserine [cytosol] + glycine [extracellular space] + sodium [extracellular space] → glycine [cytosol] + sodium [cytosol] + l-homoserine [extracellular space] | several | - | Slc7a6 and Slc3a2 | -
r1897: Y+LAT2 Utilized transport | glycine [cytosol] + sodium [extracellular space] + l-isoleucine [extracellular space] → l-isoleucine [cytosol] + glycine [extracellular space] + sodium [cytosol] | several | - | Slc7a6 and Slc3a2 | -
r1686: Y+LAT2 Utilized transport | l-isoleucine [cytosol] + glycine [extracellular space] + sodium [extracellular space] → glycine [cytosol] + sodium [cytosol] + l-isoleucine [extracellular space] | several | - | Slc7a6 and Slc3a2 | -
r1992: Amino Acid-Polyamine-Organocation (APC) TCDB:2.A.3.8.15 | glycine [cytosol] + l-lysinium(1+) [extracellular space] → l-lysinium(1+) [cytosol] + glycine [extracellular space] | several | - | Slc7a6 and Slc3a2 | -
r1912: Y+LAT2 Utilized transport | l-lysinium(1+) [cytosol] + glycine [extracellular space] + sodium [extracellular space] → glycine [cytosol] + sodium [cytosol] + l-lysinium(1+) [extracellular space] | several | - | Slc7a6 and Slc3a2 | -
r2024: Amino Acid-Polyamine-Organocation (APC) TCDB:2.A.3.8.15 | ornithine [extracellular space] + glycine [cytosol] → ornithine [cytosol] + glycine [extracellular space] | several | - | (Slc7a6 or Slc7a9) and Slc3a2 | -
r1914: Y+LAT2 Utilized transport | ornithine [cytosol] + glycine [extracellular space] + sodium [extracellular space] → ornithine [extracellular space] + glycine [cytosol] + sodium [cytosol] | several | - | Slc7a6 and Slc3a2 | -
r2027: Amino Acid-Polyamine-Organocation (APC) TCDB:2.A.3.8.15 | ornithine [extracellular space] + l-serine [cytosol] → ornithine [cytosol] + l-serine [extracellular space] | several | - | (Slc7a6 or Slc7a9) and Slc3a2 | -
r1929: Y+LAT2 Utilized transport | ornithine [cytosol] + sodium [extracellular space] + l-serine [extracellular space] → ornithine [extracellular space] + l-serine [cytosol] + sodium [cytosol] | several | - | Slc7a6 and Slc3a2 | -
r2028: Amino Acid-Polyamine-Organocation (APC) TCDB:2.A.3.8.15 | ornithine [extracellular space] + l-methionine [cytosol] → ornithine [cytosol] + l-methionine [extracellular space] | several | - | (Slc7a6 or Slc7a9) and Slc3a2 | -
METt4: L-methionine transport in via sodium symport | sodium [extracellular space] + l-methionine [extracellular space] → l-methionine [cytosol] + sodium [cytosol] | several | - | Slc38a1 or Slc38a2 or Slc38a4 | -
METtec: L-methionine transport via diffusion (extracellular to cytosol) | l-methionine [extracellular space] ⇌ l-methionine [cytosol] | several | - | Slc43a1 or Slc43a2 | -
r1585: Amino Acid-Polyamine-Organocation (APC) TCDB:2.A.3.8.1 | l-methionine [cytosol] + l-serine [extracellular space] ⇌ l-serine [cytosol] + l-methionine [extracellular space] | several | - | Slc7a5 | -
r1597: Amino Acid-Polyamine-Organocation (APC) TCDB:2.A.3.8.1 | l-tryptophan [cytosol] + l-methionine [extracellular space] ⇌ l-methionine [cytosol] + l-tryptophan [extracellular space] | several | - | Slc7a5 | -
r1599: Amino Acid-Polyamine-Organocation (APC) TCDB:2.A.3.8.1 | l-tyrosine [cytosol] + l-methionine [extracellular space] ⇌ l-methionine [cytosol] + l-tyrosine [extracellular space] | several | - | Slc7a5 | -
r1602: Amino Acid-Polyamine-Organocation (APC) TCDB:2.A.3.8.1 | l-proline [cytosol] + l-methionine [extracellular space] ⇌ l-methionine [cytosol] + l-proline [extracellular space] | several | - | Slc7a5 | -
r1604: Amino Acid-Polyamine-Organocation (APC) TCDB:2.A.3.8.1 | l-valine [cytosol] + l-methionine [extracellular space] ⇌ l-methionine [cytosol] + l-valine [extracellular space] | several | - | Slc7a5 | -
r1605: Amino Acid-Polyamine-Organocation (APC) TCDB:2.A.3.8.1 | l-threonine [cytosol] + l-methionine [extracellular space] ⇌ l-methionine [cytosol] + l-threonine [extracellular space] | several | - | Slc7a5 | -
r1606: Amino Acid-Polyamine-Organocation (APC) TCDB:2.A.3.8.1 | l-homoserine [cytosol] + l-methionine [extracellular space] ⇌ l-methionine [cytosol] + l-homoserine [extracellular space] | several | - | Slc7a5 | -
r1595: Amino Acid-Polyamine-Organocation (APC) TCDB:2.A.3.8.1 | l-homoserine [cytosol] + l-serine [extracellular space] ⇌ l-serine [cytosol] + l-homoserine [extracellular space] | several | - | Slc7a5 | -
r1616: Amino Acid-Polyamine-Organocation (APC) TCDB:2.A.3.8.1 | l-homoserine [cytosol] + l-tryptophan [extracellular space] ⇌ l-tryptophan [cytosol] + l-homoserine [extracellular space] | several | - | Slc7a5 | -
r1625: Amino Acid-Polyamine-Organocation (APC) TCDB:2.A.3.8.1 | l-homoserine [cytosol] + l-phenylalanine [extracellular space] ⇌ l-phenylalanine [cytosol] + l-homoserine [extracellular space] | several | - | Slc7a5 | -
r1633: Amino Acid-Polyamine-Organocation (APC) TCDB:2.A.3.8.1 | l-homoserine [cytosol] + l-tyrosine [extracellular space] ⇌ l-tyrosine [cytosol] + l-homoserine [extracellular space] | several | - | Slc7a5 | -
r1646: Amino Acid-Polyamine-Organocation (APC) TCDB:2.A.3.8.1 | l-homoserine [cytosol] + l-leucine [extracellular space] ⇌ l-leucine [cytosol] + l-homoserine [extracellular space] | several | - | Slc7a5 and Slc3a2 | -
r1651: Amino Acid-Polyamine-Organocation (APC) TCDB:2.A.3.8.1 | l-homoserine [cytosol] + l-proline [extracellular space] ⇌ l-proline [cytosol] + l-homoserine [extracellular space] | several | - | Slc7a5 and Slc3a2 | -
r1658: Amino Acid-Polyamine-Organocation (APC) TCDB:2.A.3.8.1 | l-homoserine [cytosol] + l-valine [extracellular space] ⇌ l-valine [cytosol] + l-homoserine [extracellular space] | several | - | Slc7a5 and Slc3a2 | -
r1660: Amino Acid-Polyamine-Organocation (APC) TCDB:2.A.3.8.1 | l-homoserine [cytosol] + l-threonine [extracellular space] ⇌ l-threonine [cytosol] + l-homoserine [extracellular space] | several | - | Slc7a5 and Slc3a2 | -
r1662: Amino Acid-Polyamine-Organocation (APC) TCDB:2.A.3.8.1 | l-isoleucine [cytosol] + l-homoserine [extracellular space] ⇌ l-homoserine [cytosol] + l-isoleucine [extracellular space] | several | - | Slc7a5 and Slc3a2 | -